SRR9220462.asm1 (Gibbons-Lab/2021_microbiome_course_data): Purine metabolism
Organism: an organism or community that the file does not name
12 reactions and 7 genes.
The model file names no subsystems; reactions are grouped by the subsystem or pathway that their identifiers have in BiGG, VMH, KEGG or MetaCyc, so a group may be only a fragment of its pathway.

reaction | equation | compartment | EC | gene rule | PMID
DGTP:pyruvate 2-O-phosphotransferase, cytosol | DGDP + H+ + Phosphoenolpyruvate → DGTP + Pyruvate | cytosol | 2.7.1.40 | k141_172_6 | -
ANTDR | ATP + Reduced FMN → DATP + FMN C17H19N4O9P + H2O | cytosol | - | k141_72_45 | -
AP3S | ADP + ATP + 4 H+ → P1,P3-Bis(5-adenosyl) triphosphate + Diphosphate | cytosol | - | k141_167_7 | -
TPHAP | H2O + P1,P3-Bis(5-adenosyl) triphosphate → ADP + AMP + 5 H+ | cytosol | - | - | -
Deoxyguanosine kinase | ATP + Deoxyguanosine → ADP + DGMP + H+ | cytosol | 2.7.1.113, 2.7.1.145, 2.7.1.74 | k141_233_46 | -
GDPDPKE | ATP + GTP + 6 H+ → AMP + PppGpp | cytosol | - | k141_344_30 or k141_380_6 | -
GDTPR | H2O + PppGpp → 8 H+ + Phosphate + Guanosine 3',5'-bis(diphosphate) | cytosol | - | k141_380_6 | -
PPGPPDPE | H2O + PppGpp → GTP + 7 H+ + Diphosphate | cytosol | - | k141_344_30 | -
Ribosylpyrimidine nucleosidase | Guanosine + H2O → Guanine + D-Ribose | cytosol | 3.2.2.1, 3.2.2.8 | k141_127_19 | -
R1PI | 2-Deoxy-D-ribose 1-phosphate + 2 H+ ⇌ 2-deoxy-alpha-D-ribose 1-phosphate | cytosol | - | - | -
RNTR2_2 | Reduced FMN + GTP → DGTP + FMN C17H19N4O9P + H2O | cytosol | - | k141_72_45 | -
DATP:pyruvate O2-phosphotransferase Purine metabolism EC:2.7.1.40 | DADP + H+ + Phosphoenolpyruvate → DATP + Pyruvate | cytosol | 2.7.1.40 | k141_172_6 | -